Cardiolipin Biosynthesis CL(18:0/20:0/20:4(8Z,11Z,14Z,17Z)/20:4(8Z,11Z,14Z,17Z)) (SMP0099288, PW100311)

Organism: Drosophila melanogaster
Category: Metabolic

Description:
Cardiolipin (CL) is an important component of the inner mitochondrial membrane where it constitutes about 20% of the total lipid composition. It is essential for the optimal function of numerous enzymes that are involved in mitochondrial energy metabolism (Wikipedia). Cardiolipin biosynthesis occurs mainly in the mitochondria, but there also exists an alternative synthesis route for CDP-diacylglycerol that takes place in the endoplasmic reticulum. This second route may supplement this pathway. All membrane-localized enzymes are coloured dark green in the image. First, dihydroxyacetone phosphate (or glycerone phosphate) from glycolysis is used by the cytosolic enzyme glycerol-3-phosphate dehydrogenase [NAD(+)] to synthesize sn-glycerol 3-phosphate. Second, the mitochondrial outer membrane enzyme glycerol-3-phosphate acyltransferase esterifies an acyl-group to the sn-1 position of sn-glycerol 3-phosphate to form 1-acyl-sn-glycerol 3-phosphate (lysophosphatidic acid or LPA). Third, the enzyme 1-acyl-sn-glycerol-3-phosphate acyltransferase converts LPA into phosphatidic acid (PA or 1,2-diacyl-sn-glycerol 3-phosphate) by esterifying an acyl-group to the sn-2 position of the glycerol backbone. PA is then transferred to the inner mitochondrial membrane to continue cardiolipin synthesis. Fourth, magnesium-dependent phosphatidate cytidylyltransferase catalyzes the conversion of PA into CDP-diacylglycerol. Fifth, CDP-diacylglycerol--glycerol-3-phosphate 3-phosphatidyltransferase synthesizes phosphatidylglycerophosphate (PGP). Sixth, phosphatidylglycerophosphatase and protein-tyrosine phosphatase dephosphorylates PGP to form phosphatidylglycerol (PG). Last, cardiolipin synthase catalyzes the synthesis of cardiolipin by transferring a phosphatidyl group from a second CDP-diacylglycerol to PG. It requires a divalent metal cation cofactor.

Reactions and transport:
1. NADH + Dihydroxyacetone phosphate + Hydrogen Ion => NAD + Glycerol 3-phosphate; catalyst: Glycerol-3-phosphate dehydrogenase [NAD(+)], cytoplasmic (Gpdh)
2. Stearoyl-CoA + Glycerol 3-phosphate => Coenzyme A + LPA(18:0/0:0); catalyst: BcDNA.GH07066 (mino)
3. Eicosanoyl-CoA + LPA(18:0/0:0) => Coenzyme A + PA(18:0/20:0); catalyst: 1-acyl-sn-glycerol-3-phosphate acyltransferase (Agpat1)
4. Transport: PA(18:0/20:0) [Mitochondrial Outer Membrane] => PA(18:0/20:0) [Mitochondrial Inner Membrane]
5. PA(18:0/20:0) + Cytidine triphosphate => CDP-DG(18:0/20:0) + Pyrophosphate; catalyst: Phosphatidate cytidylyltransferase (CdsA-RA); EC 2.7.7.41
6. CDP-DG(18:0/20:0) + Glycerol 3-phosphate => Cytidine monophosphate + PGP(18:0/20:0); catalyst: CDP-diacylglycerol--glycerol-3-phosphate 3-phosphatidyltransferase (PL D); EC 2.7.8.5
7. Water + PGP(18:0/20:0) => PG(18:0/20:0) + Phosphate; catalyst: Phosphatidylglycerophosphatase and protein-tyrosine phosphatase 1 (PTPMT1)
8. PG(18:0/20:0) + CDP-DG(20:4(8Z,11Z,14Z,17Z)/20:4(8Z,11Z,14Z,17Z)) => Cytidine monophosphate + CL(18:0/20:0/20:4(8Z,11Z,14Z,17Z)/20:4(8Z,11Z,14Z,17Z)); catalyst: Probable cardiolipin synthase (CMP-forming) (CLS)

Linked pathways:
Glycolysis via Dihydroxyacetone phosphate

Proteins:
Phosphatidate cytidylyltransferase (CdsA-RA, B6IDT4); BcDNA.GH07066 (mino, Q9Y137); 1-acyl-sn-glycerol-3-phosphate acyltransferase (Agpat1, Q9VYJ4); Glycerol-3-phosphate dehydrogenase [NAD(+)], cytoplasmic (Gpdh, Q9VML0); CDP-diacylglycerol--glycerol-3-phosphate 3-phosphatidyltransferase (PL D, Q9VE36); Phosphatidylglycerophosphatase and protein-tyrosine phosphatase 1 (PTPMT1, Q9VCI6); Probable cardiolipin synthase (CMP-forming) (CLS, Q9VBN4)

Metabolites:
CDP-DG(18:0/20:0); CDP-DG(20:4(8Z,11Z,14Z,17Z)/20:4(8Z,11Z,14Z,17Z)); CL(18:0/20:0/20:4(8Z,11Z,14Z,17Z)/20:4(8Z,11Z,14Z,17Z)); Coenzyme A; Cytidine monophosphate; Cytidine triphosphate; Dihydroxyacetone phosphate; Eicosanoyl-CoA; Glycerol 3-phosphate; Hydrogen Ion; LPA(18:0/0:0); NAD; NADH; PA(18:0/20:0); PG(18:0/20:0); PGP(18:0/20:0); Phosphate; Pyrophosphate; Stearoyl-CoA; Water